Biotin metabolism in Archaeoglobus veneficus (strain DSM 11195 / SNP6)
Subsystem of Path2Models BMID000000141381, a genome-scale metabolic model of Archaeoglobus veneficus (strain DSM 11195 / SNP6). It holds 2 reactions and 1 gene.
The model assigns no subsystems; reactions are grouped by the KEGG pathway of their KEGG reaction, so a group may be only a fragment of its pathway. Arrows are two-way because the pipeline did not curate directions.

- H(+) + AMP + Holo-[carboxylase] ⇌ biotinyl-5'-AMP + Apo-[carboxylase] in the intracellular. Biotinyl-5'-AMP:apo-[carboxylase] ligase (AMP-forming) (EC 6.3.4.10, 6.3.4.11, 6.3.4.15, 6.3.4.9), encoded by ARCVE_RS08540 [Arcve_1719]. KEGG R05145.
- H(+) + ATP + biotin ⇌ diphosphate(3-) + biotinyl-5'-AMP in the intracellular. biotin:CoA ligase (AMP-forming) (EC 6.2.1.11, 6.3.4.10, 6.3.4.11, 6.3.4.15, 6.3.4.9), encoded by ARCVE_RS08540 [Arcve_1719]. KEGG R01074.